Pathway: Sulfur metabolism - Rhodococcus sp. NJ-530
KEGG pathway rhon00920
Organism: Rhodococcus sp. NJ-530 (Prokaryotes > Bacteria > Actinomycetota > Rhodococcus)
Projected from a reference pathway through KEGG orthologs, so not all of it need apply to this organism.
Only part of this genome's gene assignments is listed here.
Class: Metabolism > Energy metabolism

Sulfur is an essential element for life and the metabolism of organic sulfur compounds plays an important role in the global sulfur cycle. Sulfur occurs in various oxidation states ranging from +6 in sulfate to -2 in sulfide (H2S). Sulfate reduction can occur in both an energy consuming assimilatory pathway and an energy producing dissimilatory pathway. The assimilatory pathway, which is found in a wide range of organisms, produces reduced sulfur compounds for the biosynthesis of S-containing amino acids and does not lead to direct excretion of sulfide. In the dissimilatory pathway, which is restricted to obligatory anaerobic bacterial and archaeal lineages, sulfate (or sulfur) is the terminal electron acceptor of the respiratory chain producing large quantities of inorganic sulfide. Both pathways start from the activation of sulfate by reaction with ATP to form adenylyl sulfate (APS). In the assimilatory pathway APS is converted to 3'-phosphoadenylyl sulfate (PAPS) and then reduced to sulfite, and sulfite is further reduced to sulfide by the assimilatory sulfite reductase. In the dissimilatory pathway APS is directly reduced to sulfite, and sulfite is further reduced to sulfide by the dissimilatory sulfite reductase. The capacity for oxidation of sulfur is quite widespread among bacteria and archaea, comprising phototrophs and chemolithoautotrophs. The SOX (sulfur-oxidation) system is a well-known sulfur oxidation pathway and is found in both photosynthetic and non-photosynthetic sulfur-oxidizing bacteria. Green sulfur bacteria and purple sulfur bacteria carry out anoxygenic photosynthesis with reduced sulfur compounds such as sulfide and elemental sulfur, as well as thiosulfate (in some species with the SOX system), as the electron donor for photoautotrophic growth. In some chemolithoautotrophic sulfur oxidizers (such as Thiobacillus denitrificans), it has been suggested that dissimilatory sulfur reduction enzymes operate in the reverse direction, forming a sulfur oxidation pathway from sulfite to APS and then to sulfate.

## Cysteine biosynthesis, serine => cysteine (module M00021, complete in this genome)
(1) L-Serine => O-Acetyl-L-serine. L-Serine + Acetyl-CoA <=> O-Acetyl-L-serine + CoA (R00586, EC 2.3.1.30). Catalysed by serine O-acetyltransferase: cysE (EHW12_05170).
(2) O-Acetyl-L-serine + Hydrogen sulfide => L-Cysteine. O-Acetyl-L-serine + Hydrogen sulfide <=> L-Cysteine + Acetate (R00897, EC 2.5.1.47). Catalysed by cysteine synthase: cysK (EHW12_05165).

## Assimilatory sulfate reduction, sulfate => H2S (module M00176, complete in this genome)
(1) Sulfate <=> Adenylyl sulfate. ATP + Sulfate <=> Diphosphate + Adenylyl sulfate (R00529, EC 2.7.7.4). Catalysed by bifunctional enzyme CysN/CysC: cysC (EHW12_00600), cysN (EHW12_08160), cysC (EHW12_19485); sulfate adenylyltransferase subunit 2: cysD (EHW12_00605), cysD (EHW12_08155), cysD (EHW12_19490).
(2) Adenylyl sulfate => 3'-Phosphoadenylyl sulfate. ATP + Adenylyl sulfate <=> ADP + 3'-Phosphoadenylyl sulfate (R00509, EC 2.7.1.25). Catalysed by bifunctional enzyme CysN/CysC: cysC, cysN.
(3) 3'-Phosphoadenylyl sulfate => Sulfite. Reaction R02021.
(4) Sulfite <=> Hydrogen sulfide. Reaction R00858 or R00859.

## Further reactions
* Dimethyl sulfone => Methanesulfonic acid. Dimethyl sulfone + 2 Reduced FMN + 2 Oxygen <=> Methanesulfonic acid + Formaldehyde + 2 FMN + 2 H2O (R10203, EC 1.14.14.35). Catalysed by dimethylsulfone monooxygenase: sfnG (EHW12_27295).

## Other genes on the map
* cysT (EHW12_18465): sulfate/thiosulfate transport system permease protein [K02046]

## Modules complete in this genome
* Cysteine biosynthesis, serine => cysteine (M00021)
* Assimilatory sulfate reduction, sulfate => H2S (M00176)
